Path2Models BMID000000140568: Fatty acid degradation
Organism: Synechococcus sp. (strain RCC307)
2 reactions and 2 genes.
The model assigns no subsystems; reactions are grouped by the KEGG pathway of their KEGG reaction, so a group may be only a fragment of its pathway. Arrows are two-way because the pipeline did not curate directions.

reaction | equation | compartment | EC | gene rule | PMID
Aldehyde:NAD+ oxidoreductase | H2O + aldehyde + NAD(+) <-> 2 H(+) + NADH(2-) + fatty acid anion | intracellular | 1.2.1.3, 1.2.1.5 | SynRCC307_0455 | -
Palmitate:CoA ligase (AMP-forming) | diphosphate(3-) + AMP + palmitoyl-CoA <-> palmitate + CoA + ATP | intracellular | 6.2.1.12, 6.2.1.3 | SynRCC307_1796 | -

Genes: SynRCC307_0455, SynRCC307_1796